NAD metabolism in Staphylococcus aureus M1083
Subsystem of AGORA2 Staphylococcus aureus M1083, a genome-scale metabolic model of Staphylococcus aureus M1083, version 2.01. It holds 10 reactions and 8 genes.

- ATP + NAD+ → ADP + H+ + NADP+ in the cytosol. NAD Kinase (EC 2.7.1.23), encoded by WW3_RS08185.
- dTTP + NAD+ → dTDP + H+ + NADP+ in the cytosol. NAD kinase (dTTP) (EC 2.7.1.23), encoded by WW3_RS08185.
- phosphate + N-Ribosylnicotinamide ⇌ H+ + Nicotinamide + alpha-D-Ribose 1-phosphate in the cytosol. Purine-Nucleoside Phosphorylase (EC 2.4.2.-, 2.4.2.1), encoded by WW3_RS14050 or WW3_RS04420.
- H2O + Nicotinamide → Nicotinate + Ammonium in the cytosol. nicotinamidase (EC 3.5.1.19), encoded by WW3_RS13190.
- H+ + Nicotinate + 5-Phospho-alpha-D-ribose 1-diphosphate → Nicotinate D-ribonucleotide + Diphosphate in the cytosol. NAPRTase (EC 2.4.2.11), encoded by WW3_RS13165.
- ATP + H+ + Nicotinate D-ribonucleotide → Deamino-NAD+ + Diphosphate in the cytosol. Nicotinate-Nucleotide Adenylyltransferase (EC 2.7.7.1, 2.7.7.18), encoded by 1169264.3.1452_4.peg.
- ATP + Deamino-NAD+ + Ammonium → AMP + H+ + NAD+ + Diphosphate in the cytosol. NAD synthase (nh3) (EC 6.3.1.5, 6.3.5.1), encoded by 1169264.3.1810.peg.
- 5,6-Dimethylbenzimidazole + Nicotinate D-ribonucleotide → N1-(5-Phospho-alpha-D-ribosyl)-5,6-dimethylbenzimidazole + H+ + Nicotinate in the cytosol. Nicotinate-nucleotide dimethylbenzimidazole phosphoribosyltransferase (EC 2.4.2.21), no gene assigned.
- H+ + Nicotinate + alpha-D-Ribose 1-phosphate ⇌ Nicotinate D-ribonucleoside + phosphate in the cytosol. nucleotide phosphatase (EC 2.4.2.1), encoded by WW3_RS04420 or WW3_RS14050.
- H2O + Nicotinate D-ribonucleotide → Nicotinate D-ribonucleoside + phosphate in the cytosol. Nicotinate D-Ribonucleotide Phosphohydrolase (EC 3.1.3.-, 3.1.3.5), encoded by WW3_RS17005.

Genes: WW3_RS08185, 1169264.3.1810.peg, WW3_RS13165, WW3_RS13190, 1169264.3.1452_4.peg, WW3_RS04420, WW3_RS14050, WW3_RS17005